# Metabolic pathways - Dietzia kunjamensis (part 3 of 8)
KEGG pathway dkn01100
Organism: Dietzia kunjamensis (Prokaryotes > Bacteria > Actinomycetota > Dietzia)
Projected from a reference pathway through KEGG orthologs, so not all of it need apply to this organism.

Threonine biosynthesis, aspartate => homoserine => threonine (module M00018, complete in this genome):
(5) O-Phospho-L-homoserine <=> L-Threonine. O-Phospho-L-homoserine + H2O <=> L-Threonine + Orthophosphate (R01466, EC 4.2.3.1). Catalysed by threonine synthase: thrC (NHB83_09275).

Purine degradation, xanthine => urea (module M00546, complete in this genome):
(1) Xanthine <=> Urate. Xanthine + NAD+ + H2O <=> Urate + NADH + H+ (R02103, EC 1.17.1.4). Catalysed by xanthine dehydrogenase YagR molybdenum-binding subunit: NHB83_05405; xanthine dehydrogenase YagS FAD-binding subunit: NHB83_05400; xanthine dehydrogenase YagT iron-sulfur-binding subunit: NHB83_05395.
(2) Urate <=> 5-Hydroxyisourate. Urate + NADH + H+ + Oxygen <=> 5-Hydroxyisourate + NAD+ + H2O (R09514, EC 1.14.13.113). Catalysed by FAD-dependent urate hydroxylase: NHB83_13660.
(3) 5-Hydroxyisourate <=> 5-Hydroxy-2-oxo-4-ureido-2,5-dihydro-1H-imidazole-5-carboxylate. 5-Hydroxyisourate + H2O <=> 5-Hydroxy-2-oxo-4-ureido-2,5-dihydro-1H-imidazole-5-carboxylate (R06601, EC 3.5.2.17). Catalysed by 5-hydroxyisourate hydrolase: uraH (NHB83_13585).
(4) 5-Hydroxy-2-oxo-4-ureido-2,5-dihydro-1H-imidazole-5-carboxylate <=> (S)-Allantoin. 5-Hydroxy-2-oxo-4-ureido-2,5-dihydro-1H-imidazole-5-carboxylate <=> (S)-Allantoin + CO2 (R06604, EC 4.1.1.97). Catalysed by 2-oxo-4-hydroxy-4-carboxy-5-ureidoimidazoline decarboxylase: NHB83_13580.
(5) (S)-Allantoin <=> Allantoate. (S)-Allantoin + H2O <=> Allantoate (R02425, EC 3.5.2.5). Catalysed by allantoinase: NHB83_01140, allB (NHB83_13680).
(6) Allantoate <=> Urea. Allantoate + H2O <=> (S)-Ureidoglycolate + Urea (R02422, EC 3.5.3.4). Catalysed by allantoicase: alc (NHB83_13675).

Adenine ribonucleotide degradation, AMP => Urate (module M00958, complete in this genome):
(1) AMP <=> IMP. Reaction R00181. No gene is listed for this step.
(2) IMP <=> Inosine. IMP + H2O <=> Inosine + Orthophosphate (R01126, EC 3.1.3.5). Catalysed by 5'-nucleotidase: NHB83_01570.
(3) From the substrate of step 1: AMP <=> Adenosine. AMP + H2O <=> Adenosine + Orthophosphate (R00183, EC 3.1.3.5). Catalysed by 5'-nucleotidase: NHB83_01570.
(4) Adenosine <=> Inosine. Adenosine + H2O <=> Inosine + Ammonia (R01560, EC 3.5.4.4). Catalysed by adenosine deaminase: add (NHB83_00720); purine-nucleoside/S-methyl-5'-thioadenosine phosphorylase / adenosine deaminase: pgeF (NHB83_06245).
(5) Inosine <=> Hypoxanthine. Inosine + Orthophosphate <=> Hypoxanthine + alpha-D-Ribose 1-phosphate (R01863, EC 2.4.2.1). Catalysed by purine-nucleoside phosphorylase: NHB83_04255; purine-nucleoside/S-methyl-5'-thioadenosine phosphorylase / adenosine deaminase: pgeF.
(6) Hypoxanthine <=> Xanthine. Hypoxanthine + NAD+ + H2O <=> Xanthine + NADH + H+ (R01768, EC 1.17.1.4). Catalysed by xanthine dehydrogenase YagR molybdenum-binding subunit: NHB83_05405; xanthine dehydrogenase YagS FAD-binding subunit: NHB83_05400; xanthine dehydrogenase YagT iron-sulfur-binding subunit: NHB83_05395.
(7) Xanthine <=> Urate. Reaction R02103 (NHB83_05405, NHB83_05400, NHB83_05395), as in step 1 of module M00546.

Mycolic acid biosynthesis, meromycolic acid + alpha-carboxyacyl-CoA + trehalose => TMM => TDM/mAGP/GMM (module M00887, complete in this genome):
(1) Very-long-chain acyl-CoA <=> Very-long-chain alpha-carboxyacyl-CoA. ATP + Very-long-chain acyl-CoA + HCO3- <=> ADP + Orthophosphate + Very-long-chain alpha-carboxyacyl-CoA (R13256, EC 6.4.1.-). Catalysed by acetyl-CoA/propionyl-CoA/long-chain acyl-CoA carboxylase, biotin carboxylase, biotin carboxyl carrier protein: NHB83_04295; long-chain acyl-CoA carboxylase carboxyl transferase subunit: NHB83_01400; propionyl-CoA/long-chain acyl-CoA carboxylase carboxyl transferase subunit: NHB83_04315; acyl-CoA carboxylase epsilon subunit: NHB83_04310.
(2) New starting compound: Meromycolic acid <=> Meromycoloyl-[acp Pks13]. ATP + Meromycolic acid + Acyl-carrier protein <=> AMP + Diphosphate + Meromycoloyl-[acp Pks13] (R13274, EC 6.2.1.-). Catalysed by fatty acyl-AMP ligase FadD32: fadD32 (NHB83_01390).
(3) Meromycoloyl-[acp Pks13] + Very-long-chain alpha-carboxyacyl-CoA + alpha,alpha-Trehalose <=> Trehalose mycolic-beta-ketoester. Meromycoloyl-[acp] + Very-long-chain alpha-carboxyacyl-CoA + alpha,alpha-Trehalose <=> Trehalose mycolic-beta-ketoester + CoA + CO2 + Acyl-carrier protein (R13275). Catalysed by polyketide synthase 13: pks13 (NHB83_01395).
(4) Trehalose mycolic-beta-ketoester <=> Trehalose monomycolate. Trehalose monomycolate + NADP+ <=> Trehalose mycolic-beta-ketoester + NADPH + H+ (R13276). Catalysed by mycolic acid reductase: cmrA (NHB83_04990).
(5) Trehalose monomycolate <=> Trehalose dimycolate. 2 Trehalose monomycolate <=> alpha,alpha-Trehalose + Trehalose dimycolate (R13277, EC 2.3.1.122). Catalysed by diacylglycerol O-acyltransferase / trehalose O-mycolyltransferase / mycolyltransferase Ag85: NHB83_01370, NHB83_14110.
(6) From the product of step 4: Trehalose monomycolate <=> mAGP. Trehalose monomycolate + AGP <=> alpha,alpha-Trehalose + mAGP (R13278, EC 2.3.1.-). Catalysed by diacylglycerol O-acyltransferase / trehalose O-mycolyltransferase / mycolyltransferase Ag85: NHB83_01370, NHB83_14110.
(7) From the product of step 4: Trehalose monomycolate + D-Glucose <=> Glucose monomycolate. Trehalose monomycolate + D-Glucose <=> alpha,alpha-Trehalose + Glucose monomycolate (R13280, EC 2.3.1.-). Catalysed by diacylglycerol O-acyltransferase / trehalose O-mycolyltransferase / mycolyltransferase Ag85: NHB83_01370, NHB83_14110.

Ornithine biosynthesis, glutamate => ornithine (module M00028, complete in this genome):
(1) L-Glutamate <=> N-Acetyl-L-glutamate. Acetyl-CoA + L-Glutamate <=> CoA + N-Acetyl-L-glutamate (R00259, EC 2.3.1.1). Catalysed by glutamate N-acetyltransferase / amino-acid N-acetyltransferase: argJ (NHB83_15145); N-acetylglutamate synthase: NHB83_14225.
(2) N-Acetyl-L-glutamate <=> N-Acetyl-L-glutamate 5-phosphate. ATP + N-Acetyl-L-glutamate <=> ADP + N-Acetyl-L-glutamate 5-phosphate (R02649, EC 2.7.2.8). Catalysed by acetylglutamate kinase: argB (NHB83_06825).
(3) N-Acetyl-L-glutamate 5-phosphate <=> N-Acetyl-L-glutamate 5-semialdehyde. N-Acetyl-L-glutamate 5-semialdehyde + Orthophosphate + NADP+ <=> N-Acetyl-L-glutamate 5-phosphate + NADPH + H+ (R03443, EC 1.2.1.38). Catalysed by N-acetyl-gamma-glutamyl-phosphate reductase: argC (NHB83_06815).
(4) N-Acetyl-L-glutamate 5-semialdehyde <=> N-Acetylornithine. N-Acetylornithine + 2-Oxoglutarate <=> N-Acetyl-L-glutamate 5-semialdehyde + L-Glutamate (R02283, EC 2.6.1.11). Catalysed by acetylornithine/N-succinyldiaminopimelate aminotransferase: NHB83_06830.
(5) N-Acetylornithine <=> L-Ornithine. N-Acetylornithine + L-Glutamate <=> L-Ornithine + N-Acetyl-L-glutamate (R02282, EC 2.3.1.35). Catalysed by glutamate N-acetyltransferase / amino-acid N-acetyltransferase: argJ.

Guanine ribonucleotide biosynthesis, IMP => GDP,GTP (module M00050, complete in this genome):
(1) IMP <=> Xanthosine 5'-phosphate. IMP + NAD+ + H2O <=> Xanthosine 5'-phosphate + NADH + H+ (R01130, EC 1.1.1.205). Catalysed by IMP dehydrogenase: guaB (NHB83_03960), NHB83_03965.
(2) Xanthosine 5'-phosphate <=> GMP. ATP + Xanthosine 5'-phosphate + Ammonia <=> AMP + Diphosphate + GMP (R01230, EC 6.3.5.2). Catalysed by GMP synthase (glutamine-hydrolysing): guaA (NHB83_03985). Alternatively: ATP + Xanthosine 5'-phosphate + L-Glutamine + H2O <=> AMP + Diphosphate + GMP + L-Glutamate (R01231, EC 6.3.5.2). Catalysed by GMP synthase (glutamine-hydrolysing): guaA.
(3) GMP <=> GDP. ATP + GMP <=> ADP + GDP (R00332, EC 2.7.4.8). Catalysed by guanylate kinase: gmk (NHB83_07935).
(4) GDP <=> GTP. ATP + GDP <=> ADP + GTP (R00330, EC 2.7.4.6). Catalysed by nucleoside-diphosphate kinase: ndk.

Pyrimidine ribonucleotide biosynthesis, UMP => UDP/UTP,CDP/CTP (module M00052, complete in this genome):
(1) UMP <=> UDP. ATP + UMP <=> ADP + UDP (R00158, EC 2.7.4.22). Catalysed by uridylate kinase: pyrH (NHB83_08680).
(2) UDP <=> UTP. ATP + UDP <=> ADP + UTP (R00156, EC 2.7.4.6). Catalysed by nucleoside-diphosphate kinase: ndk.
(3) UTP <=> CTP. ATP + UTP + Ammonia <=> ADP + Orthophosphate + CTP (R00571, EC 6.3.4.2). Catalysed by CTP synthase: NHB83_06925. Alternatively: ATP + UTP + L-Glutamine + H2O <=> ADP + Orthophosphate + CTP + L-Glutamate (R00573, EC 6.3.4.2). Catalysed by CTP synthase: NHB83_06925.
(4) CTP <=> CDP. ATP + CDP <=> ADP + CTP (R00570, EC 2.7.4.6). Catalysed by nucleoside-diphosphate kinase: ndk.

Ectoine biosynthesis, aspartate => ectoine (module M00033, complete in this genome):
(1) L-Aspartate <=> 4-Phospho-L-aspartate. Reaction R00480 (NHB83_01895), as in step 1 of module M00016.
(2) 4-Phospho-L-aspartate <=> L-Aspartate 4-semialdehyde. Reaction R02291 (NHB83_01905), as in step 2 of module M00016.
(3) L-Aspartate 4-semialdehyde <=> L-2,4-Diaminobutanoate. L-Glutamate + L-Aspartate 4-semialdehyde <=> 2-Oxoglutarate + L-2,4-Diaminobutanoate (R06977, EC 2.6.1.76). Catalysed by diaminobutyrate-2-oxoglutarate transaminase: ectB (NHB83_15235).
(4) L-2,4-Diaminobutanoate <=> N(gamma)-Acetyldiaminobutyrate. L-2,4-Diaminobutanoate + Acetyl-CoA <=> N(gamma)-Acetyldiaminobutyrate + CoA (R06978, EC 2.3.1.178). Catalysed by L-2,4-diaminobutyric acid acetyltransferase: ectA (NHB83_15240).
(5) N(gamma)-Acetyldiaminobutyrate <=> Ectoine. N(gamma)-Acetyldiaminobutyrate <=> H2O + Ectoine (R06979, EC 4.2.1.108). Catalysed by L-ectoine synthase: NHB83_15230.

Pantothenate biosynthesis, valine/L-aspartate => pantothenate (module M00119, complete in this genome):
(1) L-Valine <=> 3-Methyl-2-oxobutanoic acid. Reaction R01214 (NHB83_05975), as in step 5 of module M00019.
(2) 3-Methyl-2-oxobutanoic acid <=> 2-Dehydropantoate. 5,10-Methylenetetrahydrofolate + 3-Methyl-2-oxobutanoic acid + H2O <=> Tetrahydrofolate + 2-Dehydropantoate (R01226, EC 2.1.2.11). Catalysed by 3-methyl-2-oxobutanoate hydroxymethyltransferase: panB (NHB83_05885).
(3) 2-Dehydropantoate <=> (R)-Pantoate. (R)-Pantoate + NADP+ <=> 2-Dehydropantoate + NADPH + H+ (R02472, EC 1.1.1.169). Catalysed by 2-dehydropantoate 2-reductase: NHB83_17100.
(4) New starting compound: L-Aspartate <=> beta-Alanine. L-Aspartate <=> beta-Alanine + CO2 (R00489, EC 4.1.1.11). Catalysed by aspartate 1-decarboxylase: NHB83_02635.
(5) (R)-Pantoate + beta-Alanine <=> Pantothenate. ATP + (R)-Pantoate + beta-Alanine <=> AMP + Diphosphate + Pantothenate (R02473, EC 6.3.2.1). Catalysed by pantoate--beta-alanine ligase: panC (NHB83_02630).

Coenzyme A biosynthesis, pantothenate => CoA (module M00120, complete in this genome):
(1) Pantothenate <=> D-4'-Phosphopantothenate. ATP + Pantothenate <=> ADP + D-4'-Phosphopantothenate (R03018, EC 2.7.1.33). Catalysed by type I pantothenate kinase: coaA (NHB83_10015); type III pantothenate kinase: NHB83_02640.
(2) D-4'-Phosphopantothenate <=> (R)-4'-Phosphopantothenoyl-L-cysteine. CTP + D-4'-Phosphopantothenate + L-Cysteine <=> CMP + Diphosphate + (R)-4'-Phosphopantothenoyl-L-cysteine (R04231, EC 6.3.2.5). Catalysed by phosphopantothenoylcysteine decarboxylase / phosphopantothenate---cysteine ligase: coaBC (NHB83_07925).
(3) (R)-4'-Phosphopantothenoyl-L-cysteine <=> Pantetheine 4'-phosphate. (R)-4'-Phosphopantothenoyl-L-cysteine <=> Pantetheine 4'-phosphate + CO2 (R03269, EC 4.1.1.36). Catalysed by phosphopantothenoylcysteine decarboxylase / phosphopantothenate---cysteine ligase: coaBC.
(4) Pantetheine 4'-phosphate <=> Dephospho-CoA. ATP + Pantetheine 4'-phosphate <=> Diphosphate + Dephospho-CoA (R03035, EC 2.7.7.3). Catalysed by pantetheine-phosphate adenylyltransferase: coaD (NHB83_08835).
(5) Dephospho-CoA <=> CoA. ATP + Dephospho-CoA <=> ADP + CoA (R00130, EC 2.7.1.24). Catalysed by dephospho-CoA kinase: coaE (NHB83_06715).

Biotin biosynthesis, pimeloyl-ACP/CoA => biotin (module M00123, complete in this genome):
(1) Pimeloyl-[acyl-carrier protein] <=> 8-Amino-7-oxononanoate. Pimeloyl-[acyl-carrier protein] + L-Alanine <=> 8-Amino-7-oxononanoate + Acyl-carrier protein + CO2 (R10124, EC 2.3.1.47). Catalysed by 8-amino-7-oxononanoate synthase: NHB83_02085.
(2) New starting compound: Pimeloyl-CoA <=> 8-Amino-7-oxononanoate. Pimeloyl-CoA + L-Alanine <=> 8-Amino-7-oxononanoate + CoA + CO2 (R03210, EC 2.3.1.47). Catalysed by 8-amino-7-oxononanoate synthase: NHB83_02085.
(3) 8-Amino-7-oxononanoate <=> 7,8-Diaminononanoate. S-Adenosyl-L-methionine + 8-Amino-7-oxononanoate <=> S-Adenosyl-4-methylthio-2-oxobutanoate + 7,8-Diaminononanoate (R03231, EC 2.6.1.62). Catalysed by adenosylmethionine---8-amino-7-oxononanoate aminotransferase: NHB83_02090.
(4) 7,8-Diaminononanoate <=> Dethiobiotin. ATP + 7,8-Diaminononanoate + CO2 <=> ADP + Orthophosphate + Dethiobiotin (R03182, EC 6.3.3.3). Catalysed by dethiobiotin synthetase: bioD (NHB83_02080).
(5) Dethiobiotin <=> Biotin. Dethiobiotin + Sulfur donor + 2 S-Adenosyl-L-methionine + 2 e- + 2 H+ <=> Biotin + 2 L-Methionine + 2 5'-Deoxyadenosine (R01078, EC 2.8.1.6). Catalysed by biotin synthase: bioB (NHB83_02095).

Galactofuranan biosynthesis, decaprenyl phosphate + UDP-GlcNAc (+ dTDP-Rha/UDP-Galf) => GL-5 (module M00888, complete in this genome):
(1) Decaprenol phosphate + UDP-N-acetyl-D-glucosamine <=> GlcNAc-pyrophosphoryldecaprenol. UDP-N-acetyl-D-glucosamine + Decaprenol phosphate <=> UMP + GlcNAc-pyrophosphoryldecaprenol (R12075, EC 2.7.8.35). Catalysed by UDP-GlcNAc:undecaprenyl-phosphate/decaprenyl-phosphate GlcNAc-1-phosphate transferase: NHB83_09240.
(2) GlcNAc-pyrophosphoryldecaprenol + dTDP-L-rhamnose <=> Rhamnosyl-N-acetyl-glucosaminyl-decaprenyl diphosphate. dTDP-L-rhamnose + GlcNAc-pyrophosphoryldecaprenol <=> dTDP + Rhamnosyl-N-acetyl-glucosaminyl-decaprenyl diphosphate (R12077, EC 2.4.1.289). Catalysed by N-acetylglucosaminyl-diphospho-decaprenol L-rhamnosyltransferase: NHB83_04355.
(3) Rhamnosyl-N-acetyl-glucosaminyl-decaprenyl diphosphate + UDP-alpha-D-galactofuranose <=> Glycolipid 3. UDP-alpha-D-galactofuranose + Rhamnosyl-N-acetyl-glucosaminyl-decaprenyl diphosphate <=> UDP + Glycolipid 3 (R12078, EC 2.4.1.287). Catalysed by rhamnopyranosyl-N-acetylglucosaminyl-diphospho-decaprenol beta-1,3/1,4-galactofuranosyltransferase: NHB83_01505.
(4) Glycolipid 3 <=> Glycolipid 4. UDP-alpha-D-galactofuranose + Glycolipid 3 <=> UDP + Glycolipid 4 (R12079, EC 2.4.1.287). Catalysed by rhamnopyranosyl-N-acetylglucosaminyl-diphospho-decaprenol beta-1,3/1,4-galactofuranosyltransferase: NHB83_01505.
(5) Glycolipid 4 <=> Glycolipid 5. UDP-alpha-D-galactofuranose + Glycolipid 4 <=> UDP + Glycolipid 5 (R12080, EC 2.4.1.288). Catalysed by galactofuranosylgalactofuranosylrhamnosyl-N-acetylglucosaminyl-diphospho-decaprenol beta-1,5/1,6-galactofuranosyltransferase: NHB83_01350, NHB83_01460.

Adenine ribonucleotide biosynthesis, IMP => ADP,ATP (module M00049, complete in this genome):
(1) IMP <=> N6-(1,2-Dicarboxyethyl)-AMP. GTP + IMP + L-Aspartate <=> GDP + Orthophosphate + N6-(1,2-Dicarboxyethyl)-AMP (R01135, EC 6.3.4.4). Catalysed by adenylosuccinate synthase: NHB83_14445.
(2) N6-(1,2-Dicarboxyethyl)-AMP <=> AMP. N6-(1,2-Dicarboxyethyl)-AMP <=> Fumarate + AMP (R01083, EC 4.3.2.2). Catalysed by adenylosuccinate lyase: purB.
(3) AMP <=> ADP. ATP + AMP <=> 2 ADP (R00127, EC 2.7.4.3). Catalysed by adenylate kinase: NHB83_11775.
(4) ADP <=> ATP. ATP + NDP <=> ADP + Nucleoside triphosphate (R00331, EC 2.7.4.6). Catalysed by nucleoside-diphosphate kinase: ndk.

Assimilatory sulfate reduction, sulfate => H2S (module M00176, complete in this genome):
(1) Sulfate <=> Adenylyl sulfate. ATP + Sulfate <=> Diphosphate + Adenylyl sulfate (R00529, EC 2.7.7.4). Catalysed by bifunctional enzyme CysN/CysC: cysC (NHB83_12645); sulfate adenylyltransferase subunit 2: cysD (NHB83_12650).
(2) Adenylyl sulfate <=> 3'-Phosphoadenylyl sulfate. ATP + Adenylyl sulfate <=> ADP + 3'-Phosphoadenylyl sulfate (R00509, EC 2.7.1.25). Catalysed by bifunctional enzyme CysN/CysC: cysC.
(3) 3'-Phosphoadenylyl sulfate <=> Sulfite. Thioredoxin + 3'-Phosphoadenylyl sulfate <=> Thioredoxin disulfide + Sulfite + Adenosine 3',5'-bisphosphate (R02021, EC 1.8.4.8). Catalysed by phosphoadenosine phosphosulfate reductase: NHB83_00750.
(4) Sulfite <=> Hydrogen sulfide. Hydrogen sulfide + 6 Oxidized ferredoxin + 3 H2O <=> Sulfite + 6 Reduced ferredoxin + 6 H+ (R00859, EC 1.8.7.1). Catalysed by sulfite reductase (ferredoxin): NHB83_00745.

Glycine cleavage system (module M00621, complete in this genome):
(1) Glycine + Lipoylprotein <=> [Protein]-S8-aminomethyldihydrolipoyllysine + CO2 (R03425, EC 1.4.4.2). Catalysed by glycine cleavage system P protein (glycine dehydrogenase): gcvP (NHB83_07040).
(2) [Protein]-S8-aminomethyldihydrolipoyllysine + Tetrahydrofolate <=> Dihydrolipoylprotein + 5,10-Methylenetetrahydrofolate + Ammonia (R04125, EC 2.1.2.10). Catalysed by glycine cleavage system T protein (aminomethyltransferase): gcvT (NHB83_05970).
(3) Dihydrolipoylprotein <=> Lipoylprotein. Dihydrolipoylprotein + NAD+ <=> Lipoylprotein + NADH + H+ (R03815, EC 1.8.1.4). Catalysed by dihydrolipoyl dehydrogenase: lpdA.
(4) From the substrate of step 2: Glycine + Tetrahydrofolate <=> Ammonia + 5,10-Methylenetetrahydrofolate. Glycine + Tetrahydrofolate + NAD+ <=> 5,10-Methylenetetrahydrofolate + Ammonia + CO2 + NADH + H+ (R01221, EC 1.4.1.27). Catalysed by glycine cleavage system P protein (glycine dehydrogenase): gcvP; dihydrolipoyl dehydrogenase: lpdA; glycine cleavage system T protein (aminomethyltransferase): gcvT; glycine cleavage system H protein: gcvH (NHB83_07015).

Catechol ortho-cleavage, catechol => 3-oxoadipate (module M00568, complete in this genome):
(1) Catechol <=> cis,cis-Muconate. Catechol + Oxygen <=> cis,cis-Muconate (R00817, EC 1.13.11.1). Catalysed by catechol 1,2-dioxygenase: catA (NHB83_05190).
(2) cis,cis-Muconate <=> (S)-5-Oxo-2,5-dihydrofuran-2-acetate (R06989, EC 5.5.1.1). Catalysed by muconate cycloisomerase: NHB83_05195.
(3) (S)-5-Oxo-2,5-dihydrofuran-2-acetate <=> 2-Oxo-2,3-dihydrofuran-5-acetate (R06990, EC 5.3.3.4). Catalysed by muconolactone D-isomerase: catC (NHB83_05200).
(4) 2-Oxo-2,3-dihydrofuran-5-acetate <=> 3-Oxoadipate. 2-Oxo-2,3-dihydrofuran-5-acetate + H2O <=> 3-Oxoadipate (R02991, EC 3.1.1.24). Catalysed by 3-oxoadipate enol-lactonase: pcaD (NHB83_05215), NHB83_15590.

Leucine biosynthesis, 2-oxoisovalerate => 2-oxoisocaproate (module M00432, complete in this genome):
(1) 3-Methyl-2-oxobutanoic acid + Acetyl-CoA <=> alpha-Isopropylmalate. alpha-Isopropylmalate + CoA <=> Acetyl-CoA + 3-Methyl-2-oxobutanoic acid + H2O (R01213, EC 2.3.3.13). Catalysed by 2-isopropylmalate synthase: leuA (NHB83_01875).
(2) alpha-Isopropylmalate => (2R,3S)-3-Isopropylmalate. alpha-Isopropylmalate <=> 2-Isopropylmaleate + H2O (R03968, EC 4.2.1.33). Catalysed by 3-isopropylmalate/(R)-2-methylmalate dehydratase large subunit: leuC (NHB83_08915); 3-isopropylmalate/(R)-2-methylmalate dehydratase small subunit: leuD (NHB83_08910). Then: (2R,3S)-3-Isopropylmalate <=> 2-Isopropylmaleate + H2O (R04001, EC 4.2.1.33). Catalysed by 3-isopropylmalate/(R)-2-methylmalate dehydratase large subunit: leuC; 3-isopropylmalate/(R)-2-methylmalate dehydratase small subunit: leuD.
(3) (2R,3S)-3-Isopropylmalate <=> 4-Methyl-2-oxopentanoate. (2R,3S)-3-Isopropylmalate + NAD+ <=> (2S)-2-Isopropyl-3-oxosuccinate + NADH + H+ (R04426, EC 1.1.1.85). Catalysed by 3-isopropylmalate dehydrogenase: NHB83_08985. Then: 4-Methyl-2-oxopentanoate + CO2 <=> (2S)-2-Isopropyl-3-oxosuccinate (R01652). Non-enzymatic.

Fatty acid biosynthesis, initiation (module M00082, complete in this genome):
(1) Acetyl-CoA <=> Malonyl-CoA. ATP + Acetyl-CoA + HCO3- <=> ADP + Orthophosphate + Malonyl-CoA (R00742, EC 6.4.1.2). Catalysed by acetyl-CoA carboxylase biotin carboxyl carrier protein: NHB83_04500; acetyl-CoA/propionyl-CoA/long-chain acyl-CoA carboxylase, biotin carboxylase, biotin carboxyl carrier protein: NHB83_04295; acetyl-CoA/propionyl-CoA carboxylase carboxyl transferase subunit: NHB83_05785.
(2) Malonyl-CoA <=> Malonyl-[acyl-carrier protein]. Malonyl-CoA + Acyl-carrier protein <=> CoA + Malonyl-[acyl-carrier protein] (R01626, EC 2.3.1.39, 2.3.1.-). Catalysed by [acyl-carrier-protein] S-malonyltransferase: NHB83_05795; fatty acid synthase, bacteria type: NHB83_04930.
(3) From the substrate of step 1: Acetyl-CoA <=> Acetyl-[acyl-carrier protein]. Acetyl-CoA + Acyl-carrier protein <=> CoA + Acetyl-[acyl-carrier protein] (R01624, EC 2.3.1.-). Catalysed by fatty acid synthase, bacteria type: NHB83_04930.
(4) Acetyl-[acyl-carrier protein] + Malonyl-[acyl-carrier protein] <=> Acetoacetyl-[acp]. Reaction R04355 (NHB83_04930), as in step 1 of module M00083.

dTDP-L-Rha biosynthesis, Glc-1P => dTDP-L-Rha (module M00793, complete in this genome):
(1) D-Glucose 1-phosphate <=> dTDP-glucose. dTTP + D-Glucose 1-phosphate <=> Diphosphate + dTDP-glucose (R02328, EC 2.7.7.24). Catalysed by glucose-1-phosphate thymidylyltransferase: rfbA (NHB83_12540).
(2) dTDP-glucose <=> dTDP-4-oxo-6-deoxy-D-glucose. dTDP-glucose <=> dTDP-4-oxo-6-deoxy-D-glucose + H2O (R06513, EC 4.2.1.46). Catalysed by dTDP-glucose 4,6-dehydratase: rfbB (NHB83_12545).
(3) dTDP-4-oxo-6-deoxy-D-glucose <=> dTDP-4-dehydro-beta-L-rhamnose (R06514, EC 5.1.3.13). Catalysed by dTDP-4-dehydrorhamnose 3,5-epimerase: rfbC (NHB83_12510).
(4) dTDP-4-dehydro-beta-L-rhamnose <=> dTDP-L-rhamnose. dTDP-L-rhamnose + NADP+ <=> dTDP-4-dehydro-beta-L-rhamnose + NADPH + H+ (R02777, EC 1.1.1.133). Catalysed by dTDP-4-dehydrorhamnose reductase: rfbD (NHB83_12535).

Lipoic acid biosynthesis, plants and bacteria, octanoyl-ACP => dihydrolipoyl-E2/H (module M00881, complete in this genome):
(1) Octanoyl-[acp] <=> [Lipoyl-carrier protein E2]-N6-octanoyl-L-lysine. Octanoyl-[acp] + Lipoyl-carrier protein E2 <=> [Lipoyl-carrier protein E2]-N6-octanoyl-L-lysine + Acyl-carrier protein (R12427, EC 2.3.1.181). Catalysed by lipoyl(octanoyl) transferase: lipB (NHB83_05950).
(2) [Lipoyl-carrier protein E2]-N6-octanoyl-L-lysine <=> Enzyme N6-(dihydrolipoyl)lysine. [Lipoyl-carrier protein E2]-N6-octanoyl-L-lysine + [Fe-S] cluster scaffold protein carrying a [4Fe-4S]2+ cluster + 2 S-Adenosyl-L-methionine + 2 Reduced [2Fe-2S] ferredoxin + 8 H+ <=> Enzyme N6-(dihydrolipoyl)lysine + [Fe-S] cluster scaffold protein + 2 Hydrogen sulfide + 4 Fe2+ + 2 L-Methionine + 2 5'-Deoxyadenosine + 2 Oxidized [2Fe-2S] ferredoxin (R12423, EC 2.8.1.8). Catalysed by lipoyl synthase: lipA (NHB83_05945).
(3) From the substrate of step 1: Octanoyl-[acp] <=> [Glycine cleavage system H]-N6-octanoyl-L-lysine. Octanoyl-[acp] + Glycine cleavage system H <=> [Glycine cleavage system H]-N6-octanoyl-L-lysine + Acyl-carrier protein (R12428, EC 2.3.1.181). Catalysed by lipoyl(octanoyl) transferase: lipB.
(4) [Glycine cleavage system H]-N6-octanoyl-L-lysine <=> Dihydrolipoylprotein. [Glycine cleavage system H]-N6-octanoyl-L-lysine + [Fe-S] cluster scaffold protein carrying a [4Fe-4S]2+ cluster + 2 S-Adenosyl-L-methionine + 2 Reduced [2Fe-2S] ferredoxin + 8 H+ <=> Dihydrolipoylprotein + [Fe-S] cluster scaffold protein + 2 Hydrogen sulfide + 4 Fe2+ + 2 L-Methionine + 2 5'-Deoxyadenosine + 2 Oxidized [2Fe-2S] ferredoxin (R12424, EC 2.8.1.8). Catalysed by lipoyl synthase: lipA.

Thiamine salvage pathway, HMP/HET => TMP (module M00899, complete in this genome):
(1) 5-(2-Hydroxyethyl)-4-methylthiazole <=> 4-Methyl-5-(2-phosphooxyethyl)thiazole. ATP + 5-(2-Hydroxyethyl)-4-methylthiazole <=> ADP + 4-Methyl-5-(2-phosphooxyethyl)thiazole (R04448, EC 2.7.1.50). Catalysed by hydroxyethylthiazole kinase: thiM (NHB83_15880).
(2) New starting compound: 4-Amino-5-hydroxymethyl-2-methylpyrimidine <=> 4-Amino-2-methyl-5-(phosphooxymethyl)pyrimidine. ATP + 4-Amino-5-hydroxymethyl-2-methylpyrimidine <=> ADP + 4-Amino-2-methyl-5-(phosphooxymethyl)pyrimidine (R03471, EC 2.7.1.49). Catalysed by hydroxymethylpyrimidine/phosphomethylpyrimidine kinase: thiD (NHB83_06805).
(3) 4-Amino-2-methyl-5-(phosphooxymethyl)pyrimidine <=> 4-Amino-5-hydroxymethyl-2-methylpyrimidine diphosphate. ATP + 4-Amino-2-methyl-5-(phosphooxymethyl)pyrimidine <=> ADP + 4-Amino-5-hydroxymethyl-2-methylpyrimidine diphosphate (R04509, EC 2.7.4.7). Catalysed by hydroxymethylpyrimidine/phosphomethylpyrimidine kinase: thiD.
(4) 4-Amino-5-hydroxymethyl-2-methylpyrimidine diphosphate + 4-Methyl-5-(2-phosphooxyethyl)thiazole <=> Thiamin monophosphate. 4-Amino-5-hydroxymethyl-2-methylpyrimidine diphosphate + 4-Methyl-5-(2-phosphooxyethyl)thiazole <=> Diphosphate + Thiamin monophosphate (R03223, EC 2.5.1.3). Catalysed by thiamine-phosphate pyrophosphorylase: thiE (NHB83_14290), thiE (NHB83_15885).

Serine biosynthesis, glycerate-3P => serine (module M00020, complete in this genome):
(1) 3-Phospho-D-glycerate <=> 3-Phosphonooxypyruvate. 3-Phospho-D-glycerate + NAD+ <=> 3-Phosphonooxypyruvate + NADH + H+ (R01513, EC 1.1.1.95). Catalysed by D-3-phosphoglycerate dehydrogenase / 2-oxoglutarate reductase: serA (NHB83_08990).
(2) 3-Phosphonooxypyruvate <=> O-Phospho-L-serine. O-Phospho-L-serine + 2-Oxoglutarate <=> 3-Phosphonooxypyruvate + L-Glutamate (R04173, EC 2.6.1.52). Catalysed by phosphoserine aminotransferase: serC (NHB83_03805).
(3) O-Phospho-L-serine <=> L-Serine. O-Phospho-L-serine + H2O <=> L-Serine + Orthophosphate (R00582, EC 3.1.3.3). Catalysed by phosphoserine phosphatase: serB (NHB83_04765).

C10-C20 isoprenoid biosynthesis, bacteria (module M00364, complete in this genome):
(1) Dimethylallyl diphosphate + Isopentenyl diphosphate <=> Geranyl diphosphate. Dimethylallyl diphosphate + Isopentenyl diphosphate <=> Diphosphate + Geranyl diphosphate (R01658, EC 2.5.1.1). Catalysed by geranylgeranyl diphosphate synthase, type I: NHB83_06145.
(2) Geranyl diphosphate + Isopentenyl diphosphate <=> trans,trans-Farnesyl diphosphate. Geranyl diphosphate + Isopentenyl diphosphate <=> Diphosphate + trans,trans-Farnesyl diphosphate (R02003, EC 2.5.1.10). Catalysed by geranylgeranyl diphosphate synthase, type I: NHB83_06145.
(3) trans,trans-Farnesyl diphosphate + Isopentenyl diphosphate <=> Geranylgeranyl diphosphate. trans,trans-Farnesyl diphosphate + Isopentenyl diphosphate <=> Diphosphate + Geranylgeranyl diphosphate (R02061, EC 2.5.1.29). Catalysed by geranylgeranyl diphosphate synthase, type I: NHB83_06145.

Proline biosynthesis, glutamate => proline (module M00015, complete in this genome):
(1) L-Glutamate <=> L-Glutamyl 5-phosphate. ATP + L-Glutamate <=> ADP + L-Glutamyl 5-phosphate (R00239, EC 2.7.2.11). Catalysed by glutamate 5-kinase: proB (NHB83_05275).
(2) L-Glutamyl 5-phosphate <=> L-Glutamate 5-semialdehyde. L-Glutamate 5-semialdehyde + Orthophosphate + NADP+ <=> L-Glutamyl 5-phosphate + NADPH + H+ (R03313, EC 1.2.1.41). Catalysed by glutamate-5-semialdehyde dehydrogenase: NHB83_05340.
(3) L-Glutamate 5-semialdehyde <=> (S)-1-Pyrroline-5-carboxylate. L-Glutamate 5-semialdehyde <=> (S)-1-Pyrroline-5-carboxylate + H2O (R03314). Non-enzymatic.
(4) (S)-1-Pyrroline-5-carboxylate <=> L-Proline. L-Proline + NADP+ <=> (S)-1-Pyrroline-5-carboxylate + NADPH + H+ (R01251, EC 1.5.1.2). Catalysed by pyrroline-5-carboxylate reductase: proC (NHB83_13865).

Propanoyl-CoA metabolism, propanoyl-CoA => succinyl-CoA (module M00741, complete in this genome):
(1) Propanoyl-CoA <=> (S)-Methylmalonyl-CoA. ATP + Propanoyl-CoA + HCO3- <=> ADP + Orthophosphate + (S)-Methylmalonyl-CoA (R01859, EC 6.4.1.3). Catalysed by acetyl-CoA/propionyl-CoA/long-chain acyl-CoA carboxylase, biotin carboxylase, biotin carboxyl carrier protein: NHB83_04295; acetyl-CoA/propionyl-CoA carboxylase carboxyl transferase subunit: NHB83_05785; propionyl-CoA/long-chain acyl-CoA carboxylase carboxyl transferase subunit: NHB83_04315; acyl-CoA carboxylase epsilon subunit: NHB83_04310.
(2) (S)-Methylmalonyl-CoA <=> (R)-Methylmalonyl-CoA. (R)-Methylmalonyl-CoA <=> (S)-Methylmalonyl-CoA (R02765, EC 5.1.99.1). Catalysed by methylmalonyl-CoA/ethylmalonyl-CoA epimerase: mce (NHB83_09170).
(3) (R)-Methylmalonyl-CoA <=> Succinyl-CoA (R00833, EC 5.4.99.2). Catalysed by methylmalonyl-CoA mutase: scpA (NHB83_07605), NHB83_07610.

Dissimilatory nitrate reduction, nitrate => ammonia (module M00530, complete in this genome):
(1) Nitrate <=> Nitrite. Nitrite + Acceptor + H2O <=> Nitrate + Reduced acceptor (R00798, EC 1.7.99.-). Catalysed by assimilatory nitrate reductase electron transfer subunit: NHB83_03705; nitrate reductase / nitrite oxidoreductase, alpha subunit: NHB83_00935; nitrate reductase / nitrite oxidoreductase, beta subunit: narH (NHB83_00930); assimilatory nitrate reductase catalytic subunit: NHB83_03700; nitrate reductase gamma subunit: narI (NHB83_00920). Alternatively: Nitrate + Hydroquinone <=> Nitrite + Quinone + H2O (R09497, EC 1.7.5.1). Catalysed by nitrate reductase / nitrite oxidoreductase, alpha subunit: NHB83_00935; nitrate reductase / nitrite oxidoreductase, beta subunit: narH; nitrate reductase gamma subunit: narI.
(2) Nitrite <=> Ammonia. Ammonia + 3 NAD+ + 2 H2O <=> Nitrite + 3 NADH + 3 H+ (R00787, EC 1.7.1.15). Catalysed by nitrite reductase (NADH) large subunit: nirB (NHB83_03720); nitrite reductase (NADH) small subunit: nirD (NHB83_03715).

Pyruvate oxidation, pyruvate => acetyl-CoA (module M00307, complete in this genome):
(1) Pyruvate + Thiamin diphosphate => 2-(alpha-Hydroxyethyl)thiamine diphosphate. Pyruvate + Thiamin diphosphate <=> 2-(alpha-Hydroxyethyl)thiamine diphosphate + CO2 (R00014, EC 1.2.4.1, 2.2.1.6). Catalysed by pyruvate dehydrogenase E1 component: aceE (NHB83_05805); acetolactate synthase I/II/III large subunit: NHB83_09020; acetolactate synthase I/III small subunit: ilvN.
(2) 2-(alpha-Hydroxyethyl)thiamine diphosphate + Enzyme N6-(lipoyl)lysine <=> [Dihydrolipoyllysine-residue acetyltransferase] S-acetyldihydrolipoyllysine + Thiamin diphosphate (R03270, EC 1.2.4.1). Catalysed by pyruvate dehydrogenase E1 component: aceE.
(3) [Dihydrolipoyllysine-residue acetyltransferase] S-acetyldihydrolipoyllysine => Acetyl-CoA + Enzyme N6-(dihydrolipoyl)lysine. Acetyl-CoA + Enzyme N6-(dihydrolipoyl)lysine <=> CoA + [Dihydrolipoyllysine-residue acetyltransferase] S-acetyldihydrolipoyllysine (R02569, EC 2.3.1.12). Catalysed by pyruvate dehydrogenase E2 component (dihydrolipoyllysine-residue acetyltransferase): sucB (NHB83_05955).
